A KEGG organism pathway
Organism: Methanococcus maripaludis KA1 (Prokaryotes > Archaea > Methanobacteriota > Methanococcus) (part 3 of 4)
Derived from the reference map by orthology, which does not show that the pathway is active here.

Reaction sequence 38 (genes listed for only part of it):
5) Precorrin 4 <=> Precorrin 5. S-Adenosyl-L-methionine + Precorrin 4 <=> S-Adenosyl-L-homocysteine + Precorrin 5 (R05181, EC 2.1.1.133). Catalysed by precorrin-4/cobalt-precorrin-4 C11-methyltransferase: cbiF.
6) Precorrin 5 <=> Precorrin 6X. Reaction R05219. No gene is listed for this step.
7) Precorrin 6X <=> Precorrin 6Y. Precorrin 6Y + NADP+ <=> Precorrin 6X + NADPH + H+ (R05150, EC 1.3.1.54). Catalysed by precorrin-6A/cobalt-precorrin-6A reductase: cbiJ.
8) Precorrin 6Y <=> Precorrin 8X. Reaction R05149. No gene is listed for this step.
9) Precorrin 8X <=> Hydrogenobyrinate (R05177, EC 5.4.99.61). Catalysed by precorrin-8X/cobalt-precorrin-8 methylmutase: cbiC.
10) Hydrogenobyrinate <=> Hydrogenobyrinate a,c diamide. Hydrogenobyrinate + 2 L-Glutamine + 2 ATP + 2 H2O <=> Hydrogenobyrinate a,c diamide + 2 Orthophosphate + 2 L-Glutamate + 2 ADP (R05224, EC 6.3.5.9). Catalysed by cobyrinic acid a,c-diamide synthase: MMKA1_17010.
11) Hydrogenobyrinate a,c diamide <=> Cob(II)yrinate a,c diamide. Hydrogenobyrinate a,c diamide + Cobalt ion + ATP + H2O <=> Cob(II)yrinate a,c diamide + Orthophosphate + ADP + H+ (R05227, EC 6.6.1.2). Catalysed by cobaltochelatase CobN: chlH (MMKA1_05210), MMKA1_05390.

Reaction sequence 39 (genes listed for only part of it):
1) L-Glutamate <=> L-Glutamyl-tRNA(Glu). tRNA(Glu) + L-Glutamate + ATP <=> L-Glutamyl-tRNA(Glu) + Diphosphate + AMP (R05578, EC 6.1.1.17). Catalysed by glutamyl-tRNA synthetase: gltX (MMKA1_11700).
2) L-Glutamyl-tRNA(Glu) <=> (S)-4-Amino-5-oxopentanoate. L-Glutamyl-tRNA(Glu) + NADPH + H+ <=> (S)-4-Amino-5-oxopentanoate + tRNA(Glu) + NADP+ (R04109, EC 1.2.1.70). Catalysed by glutamyl-tRNA reductase: hemA (MMKA1_00930).
3) (S)-4-Amino-5-oxopentanoate <=> 5-Aminolevulinate. 5-Aminolevulinate <=> (S)-4-Amino-5-oxopentanoate (R02272, EC 5.4.3.8). Catalysed by glutamate-1-semialdehyde 2,1-aminomutase: hemL (MMKA1_02300).
4) 5-Aminolevulinate <=> Porphobilinogen. 2 5-Aminolevulinate <=> Porphobilinogen + 2 H2O (R00036, EC 4.2.1.24). Catalysed by porphobilinogen synthase: hemB (MMKA1_14830).
5) Porphobilinogen <=> Hydroxymethylbilane. 4 Porphobilinogen + H2O <=> Hydroxymethylbilane + 4 Ammonia (R00084, EC 2.5.1.61). Catalysed by hydroxymethylbilane synthase: hemC (MMKA1_09670).
6) Hydroxymethylbilane <=> Uroporphyrinogen III. Hydroxymethylbilane <=> Uroporphyrinogen III + H2O (R03165, EC 4.2.1.75). Catalysed by uroporphyrinogen-III synthase: hemD (MMKA1_04130).
7) Uroporphyrinogen III <=> Coproporphyrinogen III. Uroporphyrinogen III <=> Coproporphyrinogen III + 4 CO2 (R03197, EC 4.1.1.37). Catalysed by uroporphyrinogen decarboxylase: MMKA1_09160.
8) Coproporphyrinogen III <=> Protoporphyrinogen IX. Reaction R03220 or R06895. No gene is listed for this step.
9) Protoporphyrinogen IX <=> Protoporphyrin. Reaction R03222 or R09489 or R12605. No gene is listed for this step.
10) Protoporphyrin <=> Heme. Reaction R00310. No gene is listed for this step.

Reaction sequence 40 (genes listed for only part of it):
1) Cob(II)yrinate a,c diamide <=> Adenosyl cobyrinate a,c diamide. Reaction R12184. No gene is listed for this step.
2) Adenosyl cobyrinate a,c diamide <=> Adenosyl cobyrinate hexaamide. Adenosyl cobyrinate a,c diamide + 4 L-Glutamine + 4 ATP + 4 H2O <=> Adenosyl cobyrinate hexaamide + 4 L-Glutamate + 4 Orthophosphate + 4 ADP (R05225, EC 6.3.5.10). Catalysed by adenosylcobyric acid synthase: cobQ (MMKA1_13900).
3) Adenosyl cobyrinate hexaamide <=> Adenosyl cobinamide. ATP + Adenosyl cobyrinate hexaamide + (R)-1-Aminopropan-2-ol <=> ADP + Orthophosphate + Adenosyl cobinamide (R07302, EC 6.3.1.10). Catalysed by adenosylcobinamide-phosphate synthase: cobD (MMKA1_10500).
4) Adenosyl cobinamide <=> Adenosyl cobinamide phosphate. Adenosyl cobinamide + ATP <=> Adenosyl cobinamide phosphate + ADP (R05221, EC 2.7.1.156). Catalysed by adenosylcobinamide kinase / adenosylcobinamide-phosphate guanylyltransferase: MMKA1_05300. Alternatively: Adenosyl cobinamide + GTP <=> Adenosyl cobinamide phosphate + GDP (R06558, EC 2.7.1.156). Catalysed by adenosylcobinamide kinase / adenosylcobinamide-phosphate guanylyltransferase: MMKA1_05300.
  Alternative to steps 3-4: Adenosyl cobyrinate hexaamide <=> Adenosyl cobinamide phosphate. Adenosyl cobyrinate hexaamide + D-1-Aminopropan-2-ol O-phosphate + ATP <=> Adenosyl cobinamide phosphate + ADP + Orthophosphate (R06529, EC 6.3.1.10). Catalysed by adenosylcobinamide-phosphate synthase: cobD.
5) Adenosyl cobinamide phosphate <=> Adenosine-GDP-cobinamide. Adenosyl cobinamide phosphate + GTP <=> Adenosine-GDP-cobinamide + Diphosphate (R05222, EC 2.7.7.62). Catalysed by adenosylcobinamide kinase / adenosylcobinamide-phosphate guanylyltransferase: MMKA1_05300; adenosylcobinamide-phosphate guanylyltransferase: MMKA1_10130.
6) New starting compound: Dimethylbenzimidazole <=> N1-(5-Phospho-alpha-D-ribosyl)-5,6-dimethylbenzimidazole. Reaction R04148. No gene is listed for this step.
7) N1-(5-Phospho-alpha-D-ribosyl)-5,6-dimethylbenzimidazole <=> alpha-Ribazole. Reaction R04594. No gene is listed for this step.
8) Adenosine-GDP-cobinamide + alpha-Ribazole <=> Cobamide coenzyme. Cobamide coenzyme + GMP <=> Adenosine-GDP-cobinamide + alpha-Ribazole (R05223, EC 2.7.8.26). Catalysed by adenosylcobinamide-GDP ribazoletransferase: MMKA1_10370.

Reaction sequence 41 (genes listed for only part of it):
1) 3-Methyl-2-oxobutanoic acid <=> 2-Dehydropantoate. Reaction R01226. No gene is listed for this step.
2) 2-Dehydropantoate <=> (R)-Pantoate. (R)-Pantoate + NADP+ <=> 2-Dehydropantoate + NADPH + H+ (R02472, EC 1.1.1.169). Catalysed by 2-dehydropantoate 2-reductase: panE (MMKA1_07230).
3) (R)-Pantoate <=> (R)-4-Phosphopantoate. ATP + (R)-Pantoate <=> ADP + (R)-4-Phosphopantoate (R09378, EC 2.7.1.169). Catalysed by pantoate kinase: MMKA1_04170.
4) (R)-4-Phosphopantoate <=> D-4'-Phosphopantothenate. ATP + (R)-4-Phosphopantoate + beta-Alanine <=> AMP + Diphosphate + D-4'-Phosphopantothenate (R09379, EC 6.3.2.36). Catalysed by 4-phosphopantoate---beta-alanine ligase: MMKA1_15290.
5) D-4'-Phosphopantothenate <=> (R)-4'-Phosphopantothenoyl-L-cysteine. CTP + D-4'-Phosphopantothenate + L-Cysteine <=> CMP + Diphosphate + (R)-4'-Phosphopantothenoyl-L-cysteine (R04231, EC 6.3.2.5). Catalysed by phosphopantothenoylcysteine decarboxylase / phosphopantothenate---cysteine ligase: coaBC (MMKA1_18370).
6) (R)-4'-Phosphopantothenoyl-L-cysteine <=> Pantetheine 4'-phosphate. (R)-4'-Phosphopantothenoyl-L-cysteine <=> Pantetheine 4'-phosphate + CO2 (R03269, EC 4.1.1.36). Catalysed by phosphopantothenoylcysteine decarboxylase / phosphopantothenate---cysteine ligase: coaBC.
7) Pantetheine 4'-phosphate <=> Dephospho-CoA. ATP + Pantetheine 4'-phosphate <=> Diphosphate + Dephospho-CoA (R03035, EC 2.7.7.3). Catalysed by pantetheine-phosphate adenylyltransferase: coaD (MMKA1_12650).
8) Dephospho-CoA <=> CoA. GTP + Dephospho-CoA <=> GDP + CoA (R12608, EC 2.7.1.237). Catalysed by GTP-dependent dephospho-CoA kinase: MMKA1_04630.

Reaction sequence 42:
1) L-Aspartate <=> Iminoaspartate. L-Aspartate + NAD+ <=> Iminoaspartate + NADH + H+ (R07410, EC 1.4.1.21). Catalysed by aspartate dehydrogenase: nadX (MMKA1_07920). Alternatively: L-Aspartate + NADP+ <=> Iminoaspartate + NADPH + H+ (R07407, EC 1.4.1.21). Catalysed by aspartate dehydrogenase: nadX.
2) Iminoaspartate <=> Quinolinate. Quinolinate + 2 H2O + Orthophosphate <=> Iminoaspartate + Glycerone phosphate (R04292, EC 2.5.1.72). Catalysed by quinolinate synthase: nadA (MMKA1_14170), nadA (MMKA1_14340), nadA (MMKA1_14510), nadA (MMKA1_14680).
3) Quinolinate <=> Nicotinate D-ribonucleotide. Nicotinate D-ribonucleotide + Diphosphate + CO2 <=> Quinolinate + 5-Phospho-alpha-D-ribose 1-diphosphate (R03348, EC 2.4.2.19). Catalysed by nicotinate-nucleotide pyrophosphorylase (carboxylating): nadC (MMKA1_09720).
4) Nicotinate D-ribonucleotide <=> Deamino-NAD+. ATP + Nicotinate D-ribonucleotide <=> Diphosphate + Deamino-NAD+ (R03005, EC 2.7.7.1). Catalysed by nicotinamide-nucleotide adenylyltransferase: MMKA1_18080.
5) Deamino-NAD+ <=> NAD+. ATP + Deamino-NAD+ + Ammonia <=> AMP + Diphosphate + NAD+ (R00189, EC 6.3.1.5). Catalysed by NAD+ synthase: MMKA1_15720.

Reaction sequence 43 (genes listed for only part of it):
1) Phosphoenolpyruvate + D-Erythrose 4-phosphate <=> 2-Dehydro-3-deoxy-D-arabino-heptonate 7-phosphate. Reaction R01826. No gene is listed for this step.
2) 2-Dehydro-3-deoxy-D-arabino-heptonate 7-phosphate <=> 3-Dehydroquinate. Reaction R03083. No gene is listed for this step.
3) 3-Dehydroquinate <=> 3-Dehydroshikimate. 3-Dehydroquinate <=> 3-Dehydroshikimate + H2O (R03084, EC 4.2.1.10). Catalysed by 3-dehydroquinate dehydratase I: aroD (MMKA1_16180).
4) 3-Dehydroshikimate <=> Shikimate. Shikimate + NADP+ <=> 3-Dehydroshikimate + NADPH + H+ (R02413, EC 1.1.1.25). Catalysed by shikimate dehydrogenase: aroE (MMKA1_10350).
5) Shikimate <=> Shikimate 3-phosphate. ATP + Shikimate <=> ADP + Shikimate 3-phosphate (R02412, EC 2.7.1.71). Catalysed by shikimate kinase: aroK (MMKA1_03280).
6) Shikimate 3-phosphate <=> 5-O-(1-Carboxyvinyl)-3-phosphoshikimate. Phosphoenolpyruvate + Shikimate 3-phosphate <=> Orthophosphate + 5-O-(1-Carboxyvinyl)-3-phosphoshikimate (R03460, EC 2.5.1.19). Catalysed by 3-phosphoshikimate 1-carboxyvinyltransferase: aroA (MMKA1_13800).
7) 5-O-(1-Carboxyvinyl)-3-phosphoshikimate <=> Chorismate. 5-O-(1-Carboxyvinyl)-3-phosphoshikimate <=> Chorismate + Orthophosphate (R01714, EC 4.2.3.5). Catalysed by chorismate synthase: aroC (MMKA1_15560).

Reaction sequence 44 (genes listed for only part of it):
1) UDP <=> dUDP. Reaction R02018. No gene is listed for this step.
2) dUDP <=> dUTP. ATP + dUDP <=> ADP + dUTP (R02331, EC 2.7.4.6). Catalysed by nucleoside-diphosphate kinase: ndk.
3) dUTP <=> dUMP. dUTP + H2O <=> dUMP + Diphosphate (R02100, EC 3.6.1.23). Catalysed by dUTP diphosphatase: dut (MMKA1_12540).
4) dUMP <=> dTMP. dUMP + 5,10-Methylenetetrahydrofolate <=> Dihydrofolate + dTMP (R02101, EC 2.1.1.45). Catalysed by thymidylate synthase: thyA (MMKA1_16030).
5) dTMP <=> dTDP. ATP + dTMP <=> ADP + dTDP (R02094, EC 2.7.4.9). Catalysed by dTMP kinase: tmk (MMKA1_11950).
6) dTDP <=> dTTP. ATP + dTDP <=> ADP + dTTP (R02093, EC 2.7.4.6). Catalysed by nucleoside-diphosphate kinase: ndk.

Reaction sequence 45 (genes listed for only part of it):
1) GTP <=> 2,5-Diamino-6-(5-phospho-D-ribosylamino)pyrimidin-4(3H)-one. Reaction R00425. No gene is listed for this step.
2) 2,5-Diamino-6-(5-phospho-D-ribosylamino)pyrimidin-4(3H)-one => 2,5-Diamino-6-(5-phospho-D-ribitylamino)pyrimidin-4(3H)-one. 2,5-Diamino-6-(5-phospho-D-ribosylamino)pyrimidin-4(3H)-one + NADH + H+ <=> 2,5-Diamino-6-(5-phospho-D-ribitylamino)pyrimidin-4(3H)-one + NAD+ (R09375, EC 1.1.1.302). Catalysed by 2,5-diamino-6-(ribosylamino)-4(3H)-pyrimidinone 5'-phosphate reductase: MMKA1_15710. Alternatively: 2,5-Diamino-6-(5-phospho-D-ribosylamino)pyrimidin-4(3H)-one + NADPH + H+ <=> 2,5-Diamino-6-(5-phospho-D-ribitylamino)pyrimidin-4(3H)-one + NADP+ (R09376, EC 1.1.1.302). Catalysed by 2,5-diamino-6-(ribosylamino)-4(3H)-pyrimidinone 5'-phosphate reductase: MMKA1_15710.
3) 2,5-Diamino-6-(5-phospho-D-ribitylamino)pyrimidin-4(3H)-one <=> 5-Amino-6-(5'-phospho-D-ribitylamino)uracil. Reaction R09377. No gene is listed for this step.
4) 5-Amino-6-(5'-phospho-D-ribitylamino)uracil <=> 5-Amino-6-(1-D-ribitylamino)uracil. Reaction R07280. No gene is listed for this step.
5) New starting compound: D-Ribulose 5-phosphate <=> L-3,4-Dihydroxybutan-2-one 4-phosphate. D-Ribulose 5-phosphate <=> L-3,4-Dihydroxybutan-2-one 4-phosphate + Formate (R07281, EC 4.1.99.12). Catalysed by 3,4-dihydroxy 2-butanone 4-phosphate synthase: ribB (MMKA1_01870).
6) 5-Amino-6-(1-D-ribitylamino)uracil + L-3,4-Dihydroxybutan-2-one 4-phosphate <=> 6,7-Dimethyl-8-(D-ribityl)lumazine. 5-Amino-6-(1-D-ribitylamino)uracil + L-3,4-Dihydroxybutan-2-one 4-phosphate <=> 6,7-Dimethyl-8-(D-ribityl)lumazine + 2 H2O + Orthophosphate (R04457, EC 2.5.1.78). Catalysed by 6,7-dimethyl-8-ribityllumazine synthase: ribH (MMKA1_00520).
7) 6,7-Dimethyl-8-(D-ribityl)lumazine <=> Riboflavin. 2 6,7-Dimethyl-8-(D-ribityl)lumazine <=> Riboflavin + 5-Amino-6-(1-D-ribitylamino)uracil (R00066, EC 2.5.1.9). Catalysed by riboflavin synthase: ribC (MMKA1_01850).
8) Riboflavin <=> FMN. Reaction R00549. No gene is listed for this step.
9) FMN <=> FAD. ATP + FMN <=> Diphosphate + FAD (R00161, EC 2.7.7.2). Catalysed by FAD synthetase: MMKA1_10420.

Reaction sequence 46 (genes listed for only part of it):
1) D-Glyceraldehyde 3-phosphate <=> (5-Formylfuran-3-yl)methyl phosphate. (5-Formylfuran-3-yl)methyl phosphate + Orthophosphate + 2 H2O <=> 2 D-Glyceraldehyde 3-phosphate (R10935, EC 4.2.3.153). Catalysed by (5-formylfuran-3-yl)methyl phosphate synthase: MMKA1_07610.
2) (5-Formylfuran-3-yl)methyl phosphate <=> [5-(Aminomethyl)furan-3-yl]methyl phosphate. Reaction R11038. No gene is listed for this step.
3) [5-(Aminomethyl)furan-3-yl]methyl phosphate <=> [5-(Aminomethyl)furan-3-yl]methyl diphosphate. [5-(Aminomethyl)furan-3-yl]methyl phosphate + ATP <=> [5-(Aminomethyl)furan-3-yl]methyl diphosphate + ADP (R11039, EC 2.7.4.31). Catalysed by 5-(aminomethyl)-3-furanmethanol phosphate kinase: MMKA1_16230.
4) New starting compound: L-Tyrosine <=> Tyramine. L-Tyrosine <=> Tyramine + CO2 (R00736, EC 4.1.1.25). Catalysed by tyrosine decarboxylase / aspartate 1-decarboxylase: mfmA (MMKA1_01360).
5) Tyramine <=> gamma-Glutamyltyramine. ATP + Tyramine + L-Glutamate <=> ADP + Orthophosphate + gamma-Glutamyltyramine (R10902, EC 6.3.4.24). Catalysed by tyramine---L-glutamate ligase: MMKA1_06120.
6) [5-(Aminomethyl)furan-3-yl]methyl diphosphate + gamma-Glutamyltyramine <=> (4-{4-[2-(gamma-L-Glutamylamino)ethyl]phenoxymethyl}furan-2-yl)methanamine. [5-(Aminomethyl)furan-3-yl]methyl diphosphate + gamma-Glutamyltyramine <=> (4-{4-[2-(gamma-L-Glutamylamino)ethyl]phenoxymethyl}furan-2-yl)methanamine + Diphosphate (R11040, EC 2.5.1.131). Catalysed by (4-(4-[2-(gamma-L-glutamylamino)ethyl]phenoxymethyl)furan-2-yl)methanamine synthase: MMKA1_00750.

Reaction sequence 47 (genes listed for only part of it):
1) IMP <=> Xanthosine 5'-phosphate. IMP + NAD+ + H2O <=> Xanthosine 5'-phosphate + NADH + H+ (R01130, EC 1.1.1.205). Catalysed by IMP dehydrogenase: guaB (MMKA1_01380).
2) Xanthosine 5'-phosphate <=> GMP. ATP + Xanthosine 5'-phosphate + Ammonia <=> AMP + Diphosphate + GMP (R01230, EC 6.3.5.2). Catalysed by GMP synthase (glutamine-hydrolysing): guaAB (MMKA1_09900), guaAA (MMKA1_16690). Alternatively: ATP + Xanthosine 5'-phosphate + L-Glutamine + H2O <=> AMP + Diphosphate + GMP + L-Glutamate (R01231, EC 6.3.5.2). Catalysed by GMP synthase (glutamine-hydrolysing): guaAB, guaAA.
3) GMP <=> GDP. Reaction R00332. No gene is listed for this step.
4) GDP <=> GTP. ATP + GDP <=> ADP + GTP (R00330, EC 2.7.4.6). Catalysed by nucleoside-diphosphate kinase: ndk.

Reaction sequence 48 (genes listed for only part of it):
1) ADP <=> dADP. Reaction R02017. No gene is listed for this step.
2) dADP <=> dATP. ATP + dADP <=> ADP + dATP (R01137, EC 2.7.4.6). Catalysed by nucleoside-diphosphate kinase: ndk.
3) New starting compound: GDP <=> dGDP. Reaction R02019. No gene is listed for this step.
4) dGDP <=> dGTP. ATP + dGDP <=> ADP + dGTP (R01857, EC 2.7.4.6). Catalysed by nucleoside-diphosphate kinase: ndk.
5) New starting compound: CDP <=> dCDP. Reaction R02024. No gene is listed for this step.
6) dCDP <=> dCTP. ATP + dCDP <=> ADP + dCTP (R02326, EC 2.7.4.6). Catalysed by nucleoside-diphosphate kinase: ndk.
7) New starting compound: UDP <=> dUDP. Reaction R02018. No gene is listed for this step.
8) dUDP <=> dUTP. Reaction R02331 (ndk), as in step 2 of reaction sequence 44.

Reaction sequence 49 (genes listed for only part of it):
1) Sedoheptulose 7-phosphate <=> D-glycero-beta-D-manno-Heptose 7-phosphate (R05645, EC 5.3.1.28). Catalysed by D-sedoheptulose 7-phosphate isomerase: MMKA1_03890.
2) D-glycero-beta-D-manno-Heptose 7-phosphate <=> D-glycero-beta-D-manno-Heptose 1,7-bisphosphate. Reaction R05646. No gene is listed for this step.
3) D-glycero-beta-D-manno-Heptose 1,7-bisphosphate <=> D-glycero-beta-D-manno-Heptose 1-phosphate. D-glycero-beta-D-manno-Heptose 1,7-bisphosphate + H2O <=> D-glycero-beta-D-manno-Heptose 1-phosphate + Orthophosphate (R05647, EC 3.1.3.82). Catalysed by D-glycero-D-manno-heptose 1,7-bisphosphate phosphatase: MMKA1_03860.
4) D-glycero-beta-D-manno-Heptose 1-phosphate <=> ADP-D-glycero-beta-D-manno-heptose. ATP + D-glycero-beta-D-manno-Heptose 1-phosphate <=> Diphosphate + ADP-D-glycero-beta-D-manno-heptose (R05644, EC 2.7.7.70). Catalysed by D-glycero-beta-D-manno-heptose 1-phosphate adenylyltransferase: MMKA1_03880.
5) ADP-D-glycero-beta-D-manno-heptose <=> ADP-L-glycero-beta-D-manno-heptose (R05176, EC 5.1.3.20). Catalysed by ADP-L-glycero-D-manno-heptose 6-epimerase: MMKA1_03850.

Reaction sequence 50:
1) Chorismate <=> Prephenate (R01715, EC 5.4.99.5). Catalysed by chorismate mutase: aroQ (MMKA1_06260).
2) Prephenate <=> Phenylpyruvate. Prephenate <=> Phenylpyruvate + H2O + CO2 (R01373, EC 4.2.1.51). Catalysed by prephenate dehydratase: pheA (MMKA1_17570).
3) Phenylpyruvate <=> L-Phenylalanine. L-Phenylalanine + 2-Oxoglutarate <=> Phenylpyruvate + L-Glutamate (R00694, EC 2.6.1.1, 2.6.1.9). Catalysed by aspartate aminotransferase: MMKA1_12510; histidinol-phosphate aminotransferase: hisC.

Reaction sequence 51:
1) Chorismate <=> Prephenate. Reaction R01715 (aroQ), as in step 1 of reaction sequence 50.
2) Prephenate <=> 3-(4-Hydroxyphenyl)pyruvate. Prephenate + NAD+ <=> 3-(4-Hydroxyphenyl)pyruvate + CO2 + NADH + H+ (R01728, EC 1.3.1.12). Catalysed by prephenate dehydrogenase: MMKA1_17400.
3) 3-(4-Hydroxyphenyl)pyruvate <=> L-Tyrosine. L-Tyrosine + 2-Oxoglutarate <=> 3-(4-Hydroxyphenyl)pyruvate + L-Glutamate (R00734, EC 2.6.1.1, 2.6.1.9). Catalysed by aspartate aminotransferase: MMKA1_12510; histidinol-phosphate aminotransferase: hisC.

Reaction sequence 52 (genes listed for only part of it):
1) Sirohydrochlorin <=> Nickel-sirohydrochlorin. Sirohydrochlorin + Nickel(2+) <=> Nickel-sirohydrochlorin + 2 H+ (R11626, EC 4.99.1.11). Catalysed by sirohydrochlorin cobalto/nickelchelatase: cbiX.
2) Nickel-sirohydrochlorin <=> Nickel-sirohydrochlorin a,c-diamide. Reaction R11627. No gene is listed for this step.
3) Nickel-sirohydrochlorin a,c-diamide <=> 15,17(3)-Seco-F430-17(3)-acid. ATP + Nickel-sirohydrochlorin a,c-diamide + 3 Reduced acceptor + H2O <=> ADP + Orthophosphate + 15,17(3)-Seco-F430-17(3)-acid + 3 Acceptor (R11628, EC 6.3.3.7). Catalysed by Ni-sirohydrochlorin a,c-diamide reductive cyclase subunit CfbD: MMKA1_04480.
4) 15,17(3)-Seco-F430-17(3)-acid <=> Coenzyme F430. 15,17(3)-Seco-F430-17(3)-acid + ATP <=> Coenzyme F430 + ADP + Orthophosphate (R11629, EC 6.4.1.9). Catalysed by coenzyme F430 synthetase: MMKA1_01780.

Reaction sequence 53 (genes listed for only part of it):
1) D-Fructose 6-phosphate <=> D-Glucosamine 6-phosphate. Reaction R00768 (glmS), as in step 1 of reaction sequence 25.
2) D-Glucosamine 6-phosphate <=> D-Galactosamine 6-phosphate. Reaction R12220. No gene is listed for this step.
3) D-Galactosamine 6-phosphate <=> alpha-D-Galactosamine 1-phosphate. Reaction R12221. No gene is listed for this step.
4) alpha-D-Galactosamine 1-phosphate <=> N-Acetyl-alpha-D-galactosamine 1-phosphate. Acetyl-CoA + alpha-D-Galactosamine 1-phosphate <=> CoA + N-Acetyl-alpha-D-galactosamine 1-phosphate (R12242, EC 2.3.1.276). Catalysed by UDP-N-acetylglucosamine diphosphorylase / glucose-1-phosphate thymidylyltransferase / UDP-N-acetylgalactosamine diphosphorylase / glucosamine-1-phosphate N-acetyltransferase / galactosamine-1-phosphate N-acetyltransferase: MMKA1_12550.
5) N-Acetyl-alpha-D-galactosamine 1-phosphate <=> UDP-N-acetyl-D-galactosamine. UTP + N-Acetyl-alpha-D-galactosamine 1-phosphate <=> Diphosphate + UDP-N-acetyl-D-galactosamine (R10183, EC 2.7.7.83). Catalysed by UDP-N-acetylglucosamine diphosphorylase / glucose-1-phosphate thymidylyltransferase / UDP-N-acetylgalactosamine diphosphorylase / glucosamine-1-phosphate N-acetyltransferase / galactosamine-1-phosphate N-acetyltransferase: MMKA1_12550.

Reaction sequence 54 (genes listed for only part of it):
1) 3-Phospho-D-glycerate <=> 3-Phosphonooxypyruvate. 3-Phospho-D-glycerate + NAD+ <=> 3-Phosphonooxypyruvate + NADH + H+ (R01513, EC 1.1.1.95). Catalysed by D-3-phosphoglycerate dehydrogenase / 2-oxoglutarate reductase: serA (MMKA1_18180).
2) 3-Phosphonooxypyruvate <=> O-Phospho-L-serine. Reaction R04173. No gene is listed for this step.
3) O-Phospho-L-serine <=> L-Serine. O-Phospho-L-serine + H2O <=> L-Serine + Orthophosphate (R00582, EC 3.1.3.3). Catalysed by phosphoserine phosphatase: serB (MMKA1_05880).

Reaction sequence 55 (genes listed for only part of it):
1) L-Methionine <=> S-Adenosyl-L-methionine. Orthophosphate + Diphosphate + S-Adenosyl-L-methionine <=> ATP + L-Methionine + H2O (R00177, EC 2.5.1.6). Catalysed by S-adenosylmethionine synthetase: mat (MMKA1_18720).
2) S-Adenosyl-L-methionine <=> S-Adenosyl-L-homocysteine. S-Adenosyl-L-methionine + DNA cytosine <=> S-Adenosyl-L-homocysteine + 5-Methylcytosine in DNA (R04858, EC 2.1.1.37). Catalysed by DNA (cytosine-5)-methyltransferase 1: MMKA1_00110.
3) S-Adenosyl-L-homocysteine <=> L-Homocysteine. Reaction R00192. No gene is listed for this step.
4) L-Serine + L-Homocysteine <=> L-Cystathionine. Reaction R01290. No gene is listed for this step.

Reaction sequence 56 (genes listed for only part of it):
1) Sedoheptulose 7-phosphate <=> D-glycero-alpha-D-manno-Heptose 7-phosphate (R09769, EC 5.3.1.28). Catalysed by D-sedoheptulose 7-phosphate isomerase: MMKA1_03890.
2) D-glycero-alpha-D-manno-Heptose 7-phosphate <=> D-glycero-alpha-D-manno-Heptose 1,7-bisphosphate. Reaction R09770. No gene is listed for this step.
3) D-glycero-alpha-D-manno-Heptose 1,7-bisphosphate <=> D-glycero-alpha-D-manno-Heptose 1-phosphate. D-glycero-alpha-D-manno-Heptose 1,7-bisphosphate + H2O <=> D-glycero-alpha-D-manno-Heptose 1-phosphate + Orthophosphate (R09771, EC 3.1.3.83). Catalysed by D-glycero-D-manno-heptose 1,7-bisphosphate phosphatase: MMKA1_03860.
4) D-glycero-alpha-D-manno-Heptose 1-phosphate <=> GDP-D-glycero-alpha-D-manno-heptose. Reaction R09772. No gene is listed for this step.

Further reactions:
  3-Oxohexanoyl-CoA <=> Butanoyl-CoA + Acetyl-CoA. Acetyl-CoA + Butanoyl-CoA <=> CoA + 3-Oxohexanoyl-CoA (R01177, EC 2.3.1.9). Catalysed by acetyl-CoA C-acetyltransferase: MMKA1_13870.
  2-Hydroxymuconate <=> gamma-Oxalocrotonate (R03966, EC 5.3.2.6). Catalysed by 4-oxalocrotonate tautomerase: MMKA1_10100.
  2-Hydroxy-5-methyl-cis,cis-muconate <=> 2-Oxo-5-methyl-cis-muconate (R05389, EC 5.3.2.6). Catalysed by 4-oxalocrotonate tautomerase: MMKA1_10100.
  Dolichyl phosphate <=> N-Acetyl-D-glucosaminyldiphosphodolichol. UDP-N-acetyl-alpha-D-glucosamine + Dolichyl phosphate <=> UMP + N-Acetyl-D-glucosaminyldiphosphodolichol (R05969, EC 2.7.8.15). Catalysed by UDP-N-acetylglucosamine--dolichyl-phosphate N-acetylglucosaminephosphotransferase: MMKA1_16470.
  D-Fructose 1,6-bisphosphate <=> D-Fructose 6-phosphate. D-Fructose 1,6-bisphosphate + H2O <=> D-Fructose 6-phosphate + Orthophosphate (R00762, EC 3.1.3.11). Catalysed by fructose 1,6-bisphosphate aldolase/phosphatase: fbpA.
  7,8-Dihydroneopterin <=> 6-(Hydroxymethyl)-7,8-dihydropterin. 7,8-Dihydroneopterin <=> Glycolaldehyde + 6-(Hydroxymethyl)-7,8-dihydropterin (R03504, EC 4.1.2.25). Catalysed by dihydroneopterin aldolase: MMKA1_02490.
  6-(Hydroxymethyl)-7,8-dihydropterin <=> 6-Hydroxymethyl-7,8-dihydropterin diphosphate. ATP + 6-(Hydroxymethyl)-7,8-dihydropterin <=> AMP + 6-Hydroxymethyl-7,8-dihydropterin diphosphate (R03503, EC 2.7.6.3). Catalysed by 2-amino-4-hydroxy-6-hydroxymethyldihydropteridine diphosphokinase: MMKA1_06270.
  S-Methyl-5-thio-D-ribose 1-phosphate <=> S-Methyl-5-thio-D-ribulose 1-phosphate (R04420, EC 5.3.1.23). Catalysed by methylthioribose-1-phosphate isomerase: MMKA1_18490.
  L-2-Aminoadipate <=> 2-Oxoadipate. L-2-Aminoadipate + 2-Oxoglutarate <=> 2-Oxoadipate + L-Glutamate (R01939, EC 2.6.1.39). Catalysed by 2-aminoadipate transaminase: MMKA1_01010.
  Hydroxypyruvate <=> D-Glycerate. D-Glycerate + NAD+ <=> Hydroxypyruvate + NADH + H+ (R01388, EC 1.1.1.29). Catalysed by glycerate dehydrogenase: MMKA1_09650.
  alpha-D-Glucose 6-phosphate <=> beta-D-Glucose 6-phosphate (R02739, EC 5.3.1.9). Catalysed by glucose-6-phosphate isomerase: pgi.
  Glyoxylate + L-Glutamate <=> 2-Oxoglutarate + Glycine. Glycine + 2-Oxoglutarate <=> Glyoxylate + L-Glutamate (R00372, EC 2.6.1.-). Catalysed by 2-aminoadipate transaminase: MMKA1_01010.
  Glyoxylate <=> Glycine. L-Alanine + Glyoxylate <=> Pyruvate + Glycine (R00369, EC 2.6.1.-). Catalysed by 2-aminoadipate transaminase: MMKA1_01010.
  Glycine <=> Ammonia. Glycine + Tetrahydrofolate + NAD+ <=> 5,10-Methylenetetrahydrofolate + Ammonia + CO2 + NADH + H+ (R01221, EC 1.4.1.27). Catalysed by dihydrolipoyl dehydrogenase: MMKA1_15550.
  AMP <=> D-Ribose 1,5-bisphosphate. AMP + Orthophosphate <=> Adenine + D-Ribose 1,5-bisphosphate (R10836, EC 2.4.2.57). Catalysed by AMP phosphorylase: deoA (MMKA1_03350).
  CMP <=> D-Ribose 1,5-bisphosphate. CMP + Orthophosphate <=> Cytosine + D-Ribose 1,5-bisphosphate (R10837, EC 2.4.2.57). Catalysed by AMP phosphorylase: deoA.
  UMP <=> D-Ribose 1,5-bisphosphate. UMP + Orthophosphate <=> Uracil + D-Ribose 1,5-bisphosphate (R10838, EC 2.4.2.57). Catalysed by AMP phosphorylase: deoA.
  D-Ribulose 1-phosphate <=> Glycerone phosphate. D-Ribulose 1-phosphate <=> Glycerone phosphate + Glycolaldehyde (R12696, EC 4.1.2.17). Catalysed by L-fuculose-phosphate aldolase: MMKA1_13620.
  Adenylyl-[sulfur-carrier protein] <=> Thiocarboxy-[sulfur-carrier protein]. [Enzyme]-S-sulfanylcysteine + Adenylyl-[sulfur-carrier protein] + Reduced acceptor <=> AMP + Thiocarboxy-[sulfur-carrier protein] + [Enzyme]-cysteine + Acceptor (R07461, EC 2.8.1.4). Catalysed by tRNA uracil 4-sulfurtransferase: thiI (MMKA1_15780).
  4-Hydroxy-3-polyprenylbenzoate <=> 2-Polyprenylphenol. 2-Polyprenylphenol + CO2 <=> 4-Hydroxy-3-polyprenylbenzoate (R04985, EC 4.1.1.98). Catalysed by flavin prenyltransferase: MMKA1_17810.
  UDP-glucose <=> UDP-glucuronate. UDP-glucose + H2O + 2 NAD+ <=> UDP-glucuronate + 2 NADH + 2 H+ (R00286, EC 1.1.1.22). Catalysed by UDPglucose 6-dehydrogenase: MMKA1_03610.
  L-Homocysteine <=> L-Methionine. 5-Methyltetrahydropteroyltri-L-glutamate + L-Homocysteine <=> Tetrahydropteroyltri-L-glutamate + L-Methionine (R04405, EC 2.1.1.14). Catalysed by 5-methyltetrahydropteroyltriglutamate--homocysteine methyltransferase: metE (MMKA1_04200).
  Phenylacetic acid <=> Phenylacetyl-CoA. ATP + Phenylacetic acid + CoA <=> AMP + Diphosphate + Phenylacetyl-CoA (R02539, EC 6.2.1.30). Catalysed by phenylacetate-CoA ligase: phaE (MMKA1_01650), paaK (MMKA1_03210), paaK (MMKA1_07680).
  L-Leucine <=> 4-Methyl-2-oxopentanoate. L-Leucine + 2-Oxoglutarate <=> 4-Methyl-2-oxopentanoate + L-Glutamate (R01090, EC 2.6.1.42). Catalysed by branched-chain amino acid aminotransferase: ilvE.
  Oxaloacetate <=> L-Aspartate. L-Aspartate + 2-Oxoglutarate <=> Oxaloacetate + L-Glutamate (R00355, EC 2.6.1.1). Catalysed by aspartate aminotransferase: MMKA1_12510.
  Indoleglycerol phosphate <=> Indole. Indoleglycerol phosphate <=> Indole + D-Glyceraldehyde 3-phosphate (R02340, EC 4.2.1.20). Catalysed by tryptophan synthase alpha chain: trpA; tryptophan synthase beta chain: trpB.
  Nitrogen <=> Ammonia. 16 ATP + Nitrogen + 8 Reduced ferredoxin + 8 H+ + 16 H2O <=> 16 Orthophosphate + 16 ADP + 8 Oxidized ferredoxin + 2 Ammonia + Hydrogen (R05185, EC 1.18.6.1). Catalysed by nitrogenase molybdenum-iron protein alpha chain: nifD (MMKA1_09480); nitrogenase iron protein NifH: nifH (MMKA1_01520), nifH (MMKA1_09450); nitrogenase molybdenum-iron protein beta chain: nifK (MMKA1_09490).
  7,8-Dihydroneopterin 3'-triphosphate <=> 6-Carboxy-5,6,7,8-tetrahydropterin. 7,8-Dihydroneopterin 3'-triphosphate + H2O <=> 6-Carboxy-5,6,7,8-tetrahydropterin + Acetaldehyde + Triphosphate (R09959, EC 4.1.2.50). Catalysed by 6-pyruvoyltetrahydropterin/6-carboxytetrahydropterin synthase: MMKA1_14760.
  6-Carboxy-5,6,7,8-tetrahydropterin <=> 7-Carboxy-7-carbaguanine. 6-Carboxy-5,6,7,8-tetrahydropterin <=> 7-Carboxy-7-carbaguanine + Ammonia (R10002, EC 4.3.99.3). Catalysed by 7-carboxy-7-deazaguanine synthase: MMKA1_00800.
  7-Carboxy-7-carbaguanine <=> 7-Cyano-7-carbaguanine. 2 ATP + Ammonia + 7-Carboxy-7-carbaguanine <=> 2 AMP + 2 Diphosphate + 7-Cyano-7-carbaguanine (R09978, EC 6.3.4.20). Catalysed by 7-cyano-7-deazaguanine synthase: MMKA1_02320.
  D-Glucose 1-phosphate <=> UDP-glucose. UTP + D-Glucose 1-phosphate <=> Diphosphate + UDP-glucose (R00289, EC 2.7.7.9). Catalysed by UTP--glucose-1-phosphate uridylyltransferase: MMKA1_12630.
  Tetrahydrofolate + Acetyl-CoA <=> CO + 5-Methyltetrahydrofolate. Tetrahydrofolate + Acetyl-CoA <=> 5-Methyltetrahydrofolate + CoA + CO (R10243, EC 2.1.1.258, 2.3.1.169). Catalysed by acetyl-CoA decarbonylase/synthase, CODH/ACS complex subunit delta: cdhD; acetyl-CoA decarbonylase/synthase, CODH/ACS complex subunit gamma: cdhE.
  IMP <=> Inosine. IMP + H2O <=> Inosine + Orthophosphate (R01126, EC 3.1.3.5). Catalysed by 5'/3'-nucleotidase: surE (MMKA1_12160).
  AMP <=> Adenosine. AMP + H2O <=> Adenosine + Orthophosphate (R00183, EC 3.1.3.5). Catalysed by 5'/3'-nucleotidase: surE.
  ADP-glucose <=> Amylose. ADP-glucose + Amylose <=> ADP + Amylose (R02421, EC 2.4.1.21). Catalysed by starch synthase: MMKA1_15190.
  Pimelate <=> Pimeloyl-CoA. ATP + Pimelate + CoA <=> AMP + Diphosphate + Pimeloyl-CoA (R03209, EC 6.2.1.14). Catalysed by 6-carboxyhexanoate--CoA ligase: bioW (MMKA1_18050).
  7,8-Dihydroneopterin 3'-triphosphate <=> 6-Pyruvoyltetrahydropterin. 7,8-Dihydroneopterin 3'-triphosphate <=> 6-Pyruvoyltetrahydropterin + Triphosphate (R04286, EC 4.2.3.12). Catalysed by 6-pyruvoyltetrahydropterin/6-carboxytetrahydropterin synthase: MMKA1_14760.
  Ammonia <=> L-Glutamine. ATP + L-Glutamate + Ammonia <=> ADP + Orthophosphate + L-Glutamine (R00253, EC 6.3.1.2). Catalysed by glutamine synthetase: glnA (MMKA1_13810).
  L-Aspartate <=> beta-Alanine. L-Aspartate <=> beta-Alanine + CO2 (R00489, EC 4.1.1.11). Catalysed by tyrosine decarboxylase / aspartate 1-decarboxylase: mfmA.
  Dimethylamine <=> 2-(Methylthio)ethanesulfonate. Dimethylamine + Coenzyme M <=> 2-(Methylthio)ethanesulfonate + Methylamine (R09999, EC 2.1.1.247, 2.1.1.249). Catalysed by dimethylamine corrinoid protein: mtbC (MMKA1_09150).
  8-Amino-7-(carboxyamino)nonanoate <=> Dethiobiotin. 8-Amino-7-(carboxyamino)nonanoate + ATP <=> Dethiobiotin + ADP + Orthophosphate (R12934, EC 6.3.3.3). Catalysed by dethiobiotin synthetase: bioD.
  D-Glucose 1-phosphate <=> dTDP-glucose. dTTP + D-Glucose 1-phosphate <=> Diphosphate + dTDP-glucose (R02328, EC 2.7.7.24). Catalysed by UDP-N-acetylglucosamine diphosphorylase / glucose-1-phosphate thymidylyltransferase / UDP-N-acetylgalactosamine diphosphorylase / glucosamine-1-phosphate N-acetyltransferase / galactosamine-1-phosphate N-acetyltransferase: MMKA1_12550.

This pathway is Metabolic pathways - Methanococcus maripaludis KA1.
KEGG pathway mmak01100
